Cardiolipin Biosynthesis CL(20:5(5Z,8Z,11Z,14Z,17Z)/16:1(9Z)/20:4(5Z,8Z,11Z,14Z)/22:5(7Z,10Z,13Z,16Z,19Z)) (SMP0236696)

Organism: Homo sapiens
Category: Metabolite Pathway / Metabolic

Summary:
Cardiolipin (CL) is an important component of the inner mitochondrial membrane where it constitutes about 20% of the total lipid composition. It is essential for the optimal function of numerous enzymes that are involved in mitochondrial energy metabolism (Wikipedia). Cardiolipin biosynthesis occurs mainly in the mitochondria, but there also exists an alternative synthesis route for CDP-diacylglycerol that takes place in the endoplasmic reticulum. This second route may supplement this pathway. All membrane-localized enzymes are coloured dark green in the image. First, dihydroxyacetone phosphate (or glycerone phosphate) from glycolysis is used by the cytosolic enzyme glycerol-3-phosphate dehydrogenase [NAD(+)] to synthesize sn-glycerol 3-phosphate. Second, the mitochondrial outer membrane enzyme glycerol-3-phosphate acyltransferase esterifies an acyl-group to the sn-1 position of sn-glycerol 3-phosphate to form 1-acyl-sn-glycerol 3-phosphate (lysophosphatidic acid or LPA). Third, the enzyme 1-acyl-sn-glycerol-3-phosphate acyltransferase converts LPA into phosphatidic acid (PA or 1,2-diacyl-sn-glycerol 3-phosphate) by esterifying an acyl-group to the sn-2 position of the glycerol backbone. PA is then transferred to the inner mitochondrial membrane to continue cardiolipin synthesis. Fourth, magnesium-dependent phosphatidate cytidylyltransferase catalyzes the conversion of PA into CDP-diacylglycerol. Fifth, CDP-diacylglycerol--glycerol-3-phosphate 3-phosphatidyltransferase synthesizes phosphatidylglycerophosphate (PGP). Sixth, phosphatidylglycerophosphatase and protein-tyrosine phosphatase dephosphorylates PGP to form phosphatidylglycerol (PG). Last, cardiolipin synthase catalyzes the synthesis of cardiolipin by transferring a phosphatidyl group from a second CDP-diacylglycerol to PG. It requires a divalent metal cation cofactor.

Reactions among these elements:
1. Dihydroxyacetone phosphate + NADH => Glycerol 3-phosphate + NAD; catalyst: Glycerol-3-phosphate dehydrogenase [NAD(+)], cytoplasmic (GPD1)
2. Eicosapentaenoyl-CoA + Glycerol 3-phosphate => Coenzyme A + LysoPA(20:5(5Z,8Z,11Z,14Z,17Z)/0:0); catalyst: Glycerol-3-phosphate acyltransferase (GPAM)

Proteins:
Glycerol-3-phosphate dehydrogenase [NAD(+)], cytoplasmic (GPD1, P21695); 1-Acyl-sn-glycerol-3-phosphate acyltransferase epsilon (AGPAT5, Q9NUQ2); Phosphatidate cytidylyltransferase 2 (CDS2, O95674); CDP-diacylglycerol--glycerol-3-phosphate 3-phosphatidyltransferase, mitochondrial (PGS1, Q32NB8); Phosphatidylglycerophosphatase and protein-tyrosine phosphatase 1 (PTPMT1, Q8WUK0); Cardiolipin synthase (CRLS1, Q9UJA2); Glycerol-3-phosphate acyltransferase

Genes in the diagram:
GPAM

Metabolites:
CDP-DG(20:4(5Z,8Z,11Z,14Z)/22:5(7Z,10Z,13Z,16Z,19Z)); Coenzyme A; Cytidine monophosphate; Cytidine triphosphate; Dihydroxyacetone phosphate; Eicosapentaenoyl-CoA; Glycerol 3-phosphate; Hydrogen Ion; LysoPA(20:5(5Z,8Z,11Z,14Z,17Z)/0:0); NAD; NADH; PA(20:5(5Z,8Z,11Z,14Z,17Z)/16:1(9Z)); Palmitoleyl-CoA; PG(16:0/16:0); Phosphate; Pyrophosphate; Water

References:
PMID 16678169, PMID 21173190, PMID 22409430, PMID 18238778, PMID 16460752, PMID 24549054, PMID 7772607, PMID 14702039, PMID 17974005